One subsystem of SRR9220772.asm1 (Gibbons-Lab/2021_microbiome_course_data), a genome-scale metabolic model of an organism or community that the file does not name: 3 reactions and 2 genes.
The model file names no subsystems; reactions are grouped by the subsystem or pathway that their identifiers have in BiGG, VMH, KEGG or MetaCyc, so a group may be only a fragment of its pathway.

1. Phosphoribosylformylglycinamidine synthase, EC 6.3.5.3
   ATP + N2-Formyl-N1-(5-phospho-D-ribosyl)glycinamide + L-Glutamine + H2O → ADP + 2-(Formamido)-N1-(5-phospho-D-ribosyl)acetamidine + L-Glutamate + 2 H+ + Phosphate  (cytosol)
   Genes: k141_18_479
   Rhea 17129, 17130; MetaNetX MNXR138721

2. Phosphoribosylaminoimidazole synthetase, EC 6.3.3.1
   ATP + 2-(Formamido)-N1-(5-phospho-D-ribosyl)acetamidine → ADP + 5-amino-1-(5-phospho-D-ribosyl)imidazole + H+ + Phosphate  (cytosol)
   Genes: k141_18_483
   Rhea 23032, 23033; MetaNetX MNXR138720

3. Uricase, EC 1.7.3.3
   2 H2O + O2 + Urate → Allantoin + CO2 + Hydrogen peroxide  (cytosol)
   Rhea 30651, 30652; MetaNetX MNXR105159

Subsystem: Nucleotides and nucleic acids